One subsystem of EMBL GEMs Clostridium cadaveris AGR2141, a genome-scale metabolic model of Clostridium cadaveris AGR2141: 12 reactions and 7 genes.
The model file names no subsystems; reactions are grouped by the subsystem or pathway that their identifiers have in BiGG, VMH, KEGG or MetaCyc, so a group may be only a fragment of its pathway.

1. Folate reductase, EC 1.5.1.3
   NADPH + Folate → 7,8-Dihydrofolate + NADP+  (cytosol)
   Genes: KQH81_RS01280

2. Formimidoyltransferase cyclodeaminase reversible, EC 4.3.1.4
   2 H+ + 5forthf c → 5,10-Methenyltetrahydrofolate + Ammonium  (cytosol)

3. Methenyltetrahydrofolate cyclohydrolase, EC 3.5.4.9
   H2O + 5,10-Methenyltetrahydrofolate ⇌ 10-Formyltetrahydrofolate + H+  (cytosol)
   Genes: KQH81_RS08915 or KQH81_RS08485 or WP_027639688.1

4. Methylenetetrahydrofolate dehydrogenase (NADP), EC 1.5.1.5
   5,10-Methylenetetrahydrofolate + NADP+ ⇌ 5,10-Methenyltetrahydrofolate + NADPH  (cytosol)
   Genes: KQH81_RS08485

5. Tetrahydrofolate aminomethyltransferase, EC 2.1.2.10
   H2O + 5,10-Methenyltetrahydrofolate → 5-Formyltetrahydrofolate + H+  (cytosol)

6. Aminomethyltransferase, EC 2.1.2.10
   5-Formyltetrahydrofolate + H+ → H2O + 5,10-Methenyltetrahydrofolate  (cytosol)
   Genes: KQH81_RS11660

7. 5 formethyltetrahydrofolate cyclo ligase, EC 6.3.3.2
   5-Formyltetrahydrofolate + ATP → ADP + 5,10-Methenyltetrahydrofolate + Phosphate  (cytosol)
   Genes: KQH81_RS11660

8. 5-Formyltetrahydrofolate, EC 2.1.2.5
   5-Formyltetrahydrofolate + L-Glutamate + H+ → 5,6,7,8-Tetrahydrofolate + N-Formyl-L-glutamate  (cytosol)
   Genes: WP_027637874.1

9. Formate-tetrahydrofolate ligase, EC 6.3.4.3
   ATP + Formate + 5,6,7,8-Tetrahydrofolate → 10-Formyltetrahydrofolate + ADP + Phosphate  (cytosol)
   Genes: WP_027639688.1

10. Formimidoyltransferase cyclodeaminase, EC 4.3.1.4
   L-Glutamate + 5forthf c ⇌ H+ + 5,6,7,8-Tetrahydrofolate + N-Formimidoyl-L-glutamate  (cytosol)
   Genes: WP_027637874.1

11. Glycolaldehyde dehydrogenase, EC 1.2.1.21
   Glycolaldehyde + H2O + NAD+ → Glycolate + 2 H+ + NADH  (cytosol)
   Genes: WP_027637696.1

12. 5 10 methylenetetrahydrofolatereductase  NADPH, EC 1.5.1.20
   2 H+ + 5,10-Methylenetetrahydrofolate + NADPH → 5-Methyltetrahydrofolate + NADP+  (cytosol)

Genes: KQH81_RS01280, KQH81_RS11660, WP_027639688.1, WP_027637696.1, WP_027637874.1, KQH81_RS08915, KQH81_RS08485

Subsystem: Folate Metabolism